1349827.3 (emmamglass/PATHGENN): D-Alanine metabolism
Organism: Campylobacter jejuni subsp. jejuni M129
3 reactions and 5 genes.
The model file names no subsystems; reactions are grouped by the subsystem or pathway that their identifiers have in BiGG, VMH, KEGG or MetaCyc, so a group may be only a fragment of its pathway.
The model names genes by KEGG entries, such as cjer:H730_05405. These are probably homologs, not this organism's own genes.

1. ALAR, EC 5.1.1.1
   L-Alanine <-> D-Alanine  (cytosol)
   Genes: cjer:H730_05405

2. D-Alanine:poly(ribitol phosphate) ligase (AMP-forming), EC 6.1.1.13
   (Ribitol phosphate)n + ATP + D-Alanine <-> O-D-Alanyl-poly(ribitol phosphate) + PPi + AMP + H+  (cytosol)
   Genes: btm:MC28_G060 or ccc:G157_02290 or cff:CFF8240_1464

3. ALAALAr, EC 6.3.2.4
   ATP + 2 D-Alanine -> Ala-Ala + ADP + Phosphate + H+  (cytosol)
   Genes: cjj:CJJ81176_0819

Genes: cjer:H730_05405, btm:MC28_G060, ccc:G157_02290, cff:CFF8240_1464, cjj:CJJ81176_0819